Murein Biosynthesis in an organism or community that the file does not name
Subsystem of SRR9275549.asm1 (Gibbons-Lab/2021_microbiome_course_data), a genome-scale metabolic model of an organism or community that the file does not name. It holds 11 reactions and 5 genes.
The model file names no subsystems; reactions are grouped by the subsystem or pathway that their identifiers have in BiGG, VMH, KEGG or MetaCyc, so a group may be only a fragment of its pathway.

- N-Acetyl-D-mannosamine + H2O + Phosphoenolpyruvate ⇌ N-Acetylneuraminate + Phosphate in the cytosol. N-Acetylneuraminate pyruvate-lyase (EC 2.5.1.56), no gene assigned.
- H2O + Two linked disacharide pentapeptide and tetrapeptide murein units (uncrosslinked, middle of chain) → D-Alanine + Two linked disacharide tetrapeptide murein units (uncrosslinked, middle of chain) in the periplasm. Murein D,D-carboxypeptidase (murein5p4p) (periplasm) (EC 3.4.16.4), no gene assigned.
- H2O + Two linked disacharide tetrapeptide murein units (uncrosslinked, middle of chain) → D-Alanine + Two linked disacharide tetrapeptide and tripeptide murein units (uncrosslinked, middle of chain) in the periplasm. Murein L,D-carboxypeptidase (murein4p4p) (periplasm) (EC 3.4.17.13), no gene assigned.
- H2O + Two linked disacharide tetrapeptide and tripeptide murein units (uncrosslinked, middle of chain) → D-Alanine + Two linked disacharide tripeptide murein units (uncrosslinked, middle of chain) in the periplasm. Murein L,D-carboxypeptidase (murein4p3p) (periplasm) (EC 3.4.17.13), no gene assigned.
- H2O + Two linked disacharide pentapeptide and tripeptide murein units (uncrosslinked, middle of chain) → D-Alanine + Two linked disacharide tetrapeptide and tripeptide murein units (uncrosslinked, middle of chain) in the periplasm. Murein D,D-carboxypeptidase (murein5p3p) (periplasm) (EC 3.4.16.4), no gene assigned.
- 2 Undecaprenyl-diphospho-N-acetylmuramoyl-(N-acetylglucosamine)-L-ala-D-glu-meso-2,6-diaminopimeloyl-D-ala-D-ala [cytosol] → 2 H+ [cytosol] + Two linked disacharide pentapeptide murein units (uncrosslinked, middle of chain) [periplasm] + 2 Undecaprenyl diphosphate [cytosol]. Murein polymerizing transglycosylase, encoded by k141_129_15 or k141_24_108 or k141_43_27 or (k141_129_15 and k141_43_27) or (k141_24_108 and k141_43_27) or (k141_43_23 and k141_43_27).
- Two linked disacharide pentapeptide murein units (uncrosslinked, middle of chain) → D-Alanine + Two disacharide linked murein units, pentapeptide crosslinked tetrapeptide (A2pm->D-ala) (middle of chain) in the periplasm. Murein crosslinking transpeptidase 1A:(A2pm->D-ala) (periplasm), encoded by k141_129_15 or k141_24_108 or k141_43_23 or k141_48_172.
- Two linked disacharide pentapeptide murein units (uncrosslinked, middle of chain) → D-Alanyl-D-alanine + Two disacharide linked murein units, pentapeptide corsslinked tripeptide (A2pm->A2pm) (middle of chain) in the periplasm. Murein crosslinking transpeptidase 1B:(A2pm->A2pm) (periplasm), encoded by k141_129_15 or k141_24_108 or k141_43_23 or k141_48_172.
- Two linked disacharide pentapeptide murein units (uncrosslinked, middle of chain) [periplasm] + Undecaprenyl-diphospho-N-acetylmuramoyl-(N-acetylglucosamine)-L-ala-D-glu-meso-2,6-diaminopimeloyl-D-ala-D-ala [cytosol] → H+ [cytosol] + Three linked disacharide pentapeptide murein units (uncrosslinked, middle of chain) [periplasm] + Undecaprenyl diphosphate [cytosol]. Murein polymerizing transglycosylase 2 (three linked units), encoded by k141_129_15 or k141_24_108 or k141_43_27 or (k141_129_15 and k141_43_27) or (k141_24_108 and k141_43_27) or (k141_43_23 and k141_43_27).
- Three linked disacharide pentapeptide murein units (uncrosslinked, middle of chain) → 2 D-Alanine + Three disacharide linked murein units (pentapeptide crosslinked tetrapeptide (A2pm->D-ala) tetrapeptide corsslinked tetrapeptide (A2pm->D-ala)) (middle of chain) in the periplasm. Murein crosslinking transpeptidase 1A:(A2pm->D-ala) (periplasm), encoded by k141_129_15 or k141_24_108 or k141_43_23 or k141_48_172.
- H2O + Three disacharide linked murein units (pentapeptide crosslinked tetrapeptide (A2pm->D-ala) tetrapeptide corsslinked tetrapeptide (A2pm->D-ala)) (middle of chain) → D-Alanine + Three disacharide linked murein units (tetrapeptide crosslinked tetrapeptide (A2pm->D-ala) & tetrapeptide corsslinked tetrapeptide (A2pm->D-ala)) (middle of chain) in the periplasm. Murein D,D-carboxypeptidase (murein5px4px4p) (periplasm) (EC 3.4.16.4), no gene assigned.